Taurine and hypotaurine metabolism in Acetobacter pasteurianus IFO 3283-32
Subsystem of Path2Models BMID000000141769, a genome-scale metabolic model of Acetobacter pasteurianus IFO 3283-32. It holds 5 reactions and 12 genes.
The model assigns no subsystems; reactions are grouped by the KEGG pathway of their KEGG reaction, so a group may be only a fragment of its pathway. Arrows are two-way because the pipeline did not curate directions.

reaction | equation | compartment | EC | gene rule | PMID
Taurine, 2-oxoglutarate:O2 oxidoreductase (sulfite-forming) | CO(2) + ammonioacetaldehyde + succinate(2-) + HSO(3)(-) ⇌ 2-oxoglutarate + taurine + dioxygen | intracellular | 1.14.11.17 | APA32_13710 | -
L-glutamate:NAD+ oxidoreductase (deaminating) | H2O + NAD(+) + L-glutamate ⇌ H(+) + NADH(2-) + NH4(+) + 2-oxoglutarate | intracellular | 1.4.1.2, 1.4.1.3, 1.4.1.4 | APA32_19530 or APA32_19540 or APA32_19810 or APA32_19820 or APA32_20750 or APA32_21620 | -
(5-L-glutamyl)-peptide:taurine 5-glutamyltransferase | taurine + (5-L-Glutamyl)-peptide ⇌ a peptide + 5-Glutamyl-taurine | intracellular | 2.3.2.2 | APA32_00430 or APA32_02770 or APA32_12980 | -
acetyl-CoA:phosphate acetyltransferase | CoA + acetyl phosphate(2-) ⇌ acetyl-CoA(4-) + phosphate | intracellular | 2.3.1.8 | APA32_14710 | -
ATP:acetate phosphotransferase | acetyl phosphate(2-) + ADP ⇌ acetate + ATP | intracellular | 2.7.2.1, 2.7.2.15 | APA32_14700 | -

Genes: APA32_13710, APA32_14710, APA32_00430, APA32_02770, APA32_12980, APA32_14700, APA32_19530, APA32_19540, APA32_19810, APA32_19820, APA32_20750, APA32_21620